One subsystem of AGORA2 Staphylococcus aureus KT Y21, a genome-scale metabolic model of Staphylococcus aureus KT Y21, version 2.01: 7 reactions and 9 genes.

1. Formate Dehydrogenase, EC 1.2.1.2
   Formate + Nicotinamide adenine dinucleotide => Carbon dioxide + Nicotinamide adenine dinucleotide - reduced  (cytosol)
   Genes: C428_RS09360 or C428_RS08890 or C428_RS09500
   Rhea 15988; KEGG R00519; MetaNetX MNXR99475

2. Glycoaldehyde:CO2 ligase, EC 4.1.1.40
   Carbon dioxide + glycolaldehyde => proton + 3-hydroxypyruvate  (cytosol)
   MetaNetX MNXR3013

3. glu-L[c]:ferredoxin oxidoreductase (transaminating), EC 1.4.7.1
   Oxidized ferredoxin + 2 L-glutamate <=> 2-Oxoglutarate + Reduced ferredoxin + L-glutamine  (cytosol)
   Genes: C428_RS13730
   MetaNetX MNXR35431

4. Glyoxylate Oxidase
   glyoxylate + Water + Nicotinamide adenine dinucleotide => 2 proton + Nicotinamide adenine dinucleotide - reduced + oxalate(2-)  (cytosol)
   Genes: C428_RS15900 or C428_RS13520
   MetaNetX MNXR100304

5. Glycolate dehydrogenase (NAD), EC 1.1.1.26
   glyoxylate + proton + Nicotinamide adenine dinucleotide - reduced => glycolate + Nicotinamide adenine dinucleotide  (cytosol)
   Genes: (C428_RS09385 or C428_RS14040) and (C428_RS14040 or C428_RS09385)
   MetaNetX MNXR2759

6. Glycolate Dehydrogenase (NADP), EC 1.1.1.79
   glyoxylate + proton + Nicotinamide adenine dinucleotide phosphate - reduced => glycolate + Nicotinamide adenine dinucleotide phosphate  (cytosol)
   Genes: (C428_RS14040 or C428_RS09385) and (C428_RS14040 or C428_RS09385)
   Rhea 10995; KEGG R00465; MetaNetX MNXR100332

7. Phosphoglycolate Phosphatase, EC 3.1.3.18
   2-phosphonatoglycolate(3-) + Water => glycolate + hydrogenphosphate  (cytosol)
   Genes: C428_RS09305
   MetaNetX MNXR4193

Subsystem: Glyoxylate and dicarboxylate metabolism